AGORA2 Salmonella enterica subsp enterica serovar Typhimurium str SL1344: Glutamate metabolism
Organism: Salmonella enterica subsp enterica serovar Typhimurium str SL1344
12 reactions and 17 genes.

1. D-Glutamate hydro-lyase (cyclizing)
   D-Glutamate <=> 5-Oxo-D-proline + H2O  (cytosol)
   Genes: SL1344_RS13685

2. glutamate racemase, EC 5.1.1.3
   D-Glutamate <=> L-glutamate  (cytosol)
   Genes: 216597.6.4539.peg
   MetaNetX MNXR31606

3. L-Alanine Transaminase, EC 2.6.1.2
   2-Oxoglutarate + L-alanine <=> L-glutamate + Pyruvate  (cytosol)
   Genes: 216597.6.2558.peg
   Rhea 19456; KEGG R00258; MetaNetX MNXR95698

4. ATP:L-glutamate 1-phosphotransferase
   ATP + L-glutamate + H+ <=> ADP + L-Glutamyl 1-phosphate  (cytosol)
   Genes: SL1344_RS15880 or WP_000111274.1

5. Glutamine Synthetase, EC 6.3.1.2
   ATP + L-glutamate + Ammonium => ADP + L-glutamine + H+ + phosphate  (cytosol)
   Genes: 216597.6.4403_18.peg
   Rhea 16172; KEGG R00253; MetaNetX MNXR100024

6. glutaminase, EC 1.4.1.13, 1.4.7.1, 3.5.1.2, 3.5.1.38, 4.3.3.6, 6.3.4.2, 6.3.5.2, 6.3.5.4, 6.3.5.5
   L-glutamine + H2O => L-glutamate + Ammonium  (cytosol)
   Genes: 216597.6.1617.peg
   Rhea 15892; KEGG R00256; MetaNetX MNXR100030

7. Glutamate Decarboxylase, EC 4.1.1.15
   L-glutamate + H+ => 4-Aminobutanoate + CO2  (cytosol)
   Genes: WP_001278579.1 or WP_000978690.1
   Rhea 17788; KEGG R00261; MetaNetX MNXR95942

8. 4-aminobutyrate transaminase, EC 2.6.1.19
   4-Aminobutanoate + 2-Oxoglutarate => L-glutamate + Succinic semialdehyde  (cytosol)
   Genes: SL1344_RS14455

9. L-Glutamate:NADP+ oxidoreductase (transaminating), EC 1.4.1.13
   2 L-glutamate + NADP+ <=> 2-Oxoglutarate + L-glutamine + H+ + NADPH  (cytosol)
   Genes: SL1344_RS17205 and (SL1344_RS13810 or SL1344_RS12725 or SL1344_RS17210)
   MetaNetX MNXR31609

10. glutamate synthase (NADH2), EC 1.4.1.13
   2-Oxoglutarate + L-glutamine + H+ + NADH => 2 L-glutamate + NAD+  (cytosol)
   Genes: 216597.6.3683_1.peg or 216597.6.3684_2.peg
   MetaNetX MNXR31608

11. 1-pyrroline-5-carboxylate dehydrogenase, EC 1.5.1.12
   1-Pyrroline-5-carboxylate + 2 H2O + NAD+ => L-glutamate + H+ + NADH  (cytosol)
   Genes: SL1344_RS05520
   MetaNetX MNXR69619

12. 1-pyrroline-5-carboxylate dehydrogenase, EC 1.5.1.12
   L-Glutamate 5-semialdehyde + H2O + NAD+ => L-glutamate + 2 H+ + NADH  (cytosol)
   Genes: SL1344_RS05520
   MetaNetX MNXR32297